Glycerolipid metabolism in Firmicutes bacterium CAG:170
Subsystem of 1263006.0 (lanl/friendlyNets), a genome-scale metabolic model of Firmicutes bacterium CAG:170. It holds 3 reactions and 3 genes.
The model file names no subsystems; reactions are grouped by the subsystem or pathway that their identifiers have in BiGG, VMH, KEGG or MetaCyc, so a group may be only a fragment of its pathway.

reaction | equation | compartment | EC | gene rule | PMID
rxn00615_c0: ATP:glycerol 3-phosphotransferase | ATP + Glycerol -> ADP + H+ + Glycerol-3-phosphate | cytosol | 2.7.1.30 | CDB88167.1 | -
rxn00763_c0: Glycerol:NAD+ oxidoreductase | NAD + Glycerol <-> NADH + H+ + D-Glyceraldehyde | cytosol | 1.1.1.-, 1.1.1.1, 1.1.1.21 | CDB88149.1 | -
rxn01286_c0: D-Glyceraldehyde:NAD+ oxidoreductase | H2O + NAD + D-Glyceraldehyde -> NADH + 2 H+ + Glycerate | cytosol | 1.2.1.3 | CDB87011.1 | -

Genes: CDB88167.1, CDB88149.1, CDB87011.1